Generated by homology with MetaCyc database (JunGeng/Microbiota-D3): purine nucleobases degradation II (anaerobic)
Organism: Megasphaera elsdenii
8 reactions and 11 genes.

reaction | equation | compartment | EC | gene rule | PMID
GUANINE-DEAMINASE-RXN: guanine deaminase | guanine + H+ + H2O => ammonium + xanthine | system | 3.5.4.3 | WP_027895774.1 | -
RXN0-901: xanthine:NAD+ oxidoreductase;xanthine dehydrogenase | NAD+ + H2O + xanthine <=> NADH + H+ + urate | system | 1.17.1.4 | WP_054336114.1 | -
RXN-15127: 2-iminopropanoate deaminase | 2-iminopropanoate + H2O => ammonium + pyruvate | system | 3.5.99.10 | WP_022498027.1 or WP_054335985.1 | -
PYRUFLAVREDUCT-RXN: pyruvate synthase;pyruvate:ferredoxin oxidoreductase;pyruvate ferredoxin oxidoreductase;pyruvate-ferredoxin oxidoreductase | CoA + 2 Oxidized-ferredoxins + pyruvate <=> acetyl-CoA + CO2 + H+ + 2 Reduced-ferredoxins | system | 1.2.7.1 | WP_014015228.1 or WP_054336266.1 or WP_054336401.1 | -
PHOSACETYLTRANS-RXN: phosphate acetyltransferase;phosphotransacetylase | acetyl-CoA + phosphate <=> acetyl phosphate + CoA | system | 2.3.1.8 | WP_014015634.1 | -
ACETATEKIN-RXN: acetate kinase | acetate + ATP <=> acetyl phosphate + ADP | system | 2.7.2.1 | WP_036203959.1 | -
METHYLENETHFDEHYDROG-NADP-RXN: NADP-dependent methylene tetrahydrofolate dehydrogenase;NADP+-dependent methylenetetrahydrofolate dehydrogenase;NADP-dependent methylenetetrahydrofolate dehydrogenase;5,10-methylenetetrahydrofolate:NADP+ oxidoreductase | (-)CH2H4folate + NADP+ <=> 5-10-METHENYL-THF-GLU-N + NADPH | system | 1.5.1.5 | WP_054336265.1 | -
METHENYLTHFCYCLOHYDRO-RXN: methenyl tetrahydrofolate cyclohydrolase;methenyltetrahydrofolate cyclohydrolase;5,10-methenyltetrahydrofolate 5-hydrolase (decyclizing);5,10-methenyl-tetrahydropteroyl-[gamma-Glu] 5-hydrolase (decyclizing) | 5-10-METHENYL-THF-GLU-N + H2O <=> FORMYL-THF-GLU-N + H+ | system | 3.5.4.9 | WP_014016781.1 or WP_054336265.1 | -

Genes: WP_054336114.1, WP_027895774.1, WP_022498027.1, WP_054335985.1, WP_036203959.1, WP_014015228.1, WP_054336266.1, WP_054336401.1, WP_014015634.1, WP_054336265.1, WP_014016781.1